NT5037 (franciscozorrilla/melanie_screen_GEMs), a genome-scale metabolic model of an organism or community that the file does not name: subsystems with one or two reactions
The model file names no subsystems; reactions are grouped by the subsystem or pathway that their identifiers have in BiGG, VMH, KEGG or MetaCyc, so a group may be only a fragment of its pathway.

- 4-Aminobutanal + H2O + NADP+ => 4-Aminobutanoate + 2 H+ + NADPH in the cytosol. 4-Aminobutyraldehyde:NAD+ oxidoreductase (EC 1.2.1.3), encoded by NC_014376_1_1707.
Subsystem: Urea cycle and metabolism of amino groups

- CoA + NAD+ + R Acetoin => Acetaldehyde + Acetyl-CoA + H+ + NADH in the cytosol. Acetoin dehydrogenase, encoded by NC_014376_1_1164.
Subsystem: Alternate Carbon, Butanediol Metabolism

- 5-amino-1-(5-phospho-D-ribosyl)imidazole + 2 H+ => 4-Amino-5-hydroxymethyl-2-methylpyrimidine + Glycolaldehyde + Phosphate in the cytosol. 4 amino 5 hydroxymethyl 2 methylpyrimidine synthetase, encoded by NC_014376_1_3583.
- H2O + Thiamin => 4-Amino-5-hydroxymethyl-2-methylpyrimidine + 4-Methyl-5-(2-hydroxyethyl)-thiazole + H+ in the cytosol. Thiaminase (EC 3.5.99.2), no gene assigned.
Subsystem: Thiamine metabolism

- 5-amino-1-(5-phospho-D-ribosyl)imidazole + CO2 <=> 5-amino-1-(5-phospho-D-ribosyl)imidazole-4-carboxylate + H+ in the cytosol. Phosphoribosylaminoimidazole carboxylase (EC 4.1.1.21), encoded by NC_014376_1_1593.
Subsystem: IMP Biosynthesis

- 2-Oxoglutarate + D-Alanine <=> D-Glutamate + Pyruvate in the cytosol. D-alanine transaminase (EC 2.6.1.21), encoded by NC_014376_1_1214.
Subsystem: Stickland Reaction

- Formaldehyde + H2O + NAD+ => Formate + 2 H+ + NADH in the cytosol. Aldehyde dehydrogenase  formaldehyde  NAD (EC 1.2.1.46), no gene assigned.
- Formyl-CoA + H2O => CoA + Formate + H+ in the cytosol. Formyl coa hydrolase (EC 3.1.2.10), no gene assigned.
Subsystem: Redox Metabolism

- 499 H2O + Starch n=1200 repeat units (300 repeat units amylose, 900 repeat units amylopectin, corresponds to potatoe starch) => 100 D-Glucose + 100 Maltose + 300 Maltotriose in the extracellular space. Starch hydrolysis by alpha-1,4-amylase and alpha-1,6 pullulanase, encoded by NC_014376_1_129.
- 199 H2O + Amylose (n=300 repeat units, alpha-1,4-glc) => 100 D-Glucose + 100 Maltose in the extracellular space. Amylose hydrolysis by alpha-1,4-amylase, encoded by NC_014376_1_129.
Subsystem: Starch metabolism

- Chorismate + Ammonium => Anthranilate + H+ + H2O + Pyruvate in the cytosol. Anthranilate synthase 2 (EC 4.1.3.27), encoded by NC_014376_1_3577.
Subsystem: Phenylalanine, tyrosine and tryptophan biosynthesis

- Phosphate + Cellobiose <=> D-Glucose 1-phosphate + D-Glucose in the cytosol. Cellobiose phosphorylase (EC 2.4.1.20), encoded by NC_014376_1_3812.
Subsystem: Cellulose Metabolism

- Choline + NAD+ => Betaine aldehyde + H+ + NADH in the cytosol. Choline dehydrogenase (EC 1.1.1.1), encoded by NC_014376_1_1812.
- H+ + Ammonium hydroxide <=> H2O + Ammonium in the cytosol. NH4OH dissociation, no gene assigned.
Subsystem: Other Amino Acid Metabolism

- H2O + Choline sulfate => Choline + H+ + Sulfate in the cytosol. CHOLINE-SULFATASE-RXN (EC 3.1.6.6), encoded by NC_014376_1_2307.
Subsystem: Alternate Carbon and Nitrogen source, Amines and Polyamines Metabolism

- Dihydroneopterin => Glycolaldehyde + 2 Amino 4 hydroxy 6 hydroxymethyl 7 8 dihydropteridine in the cytosol. Dihydroneopterin aldolase, no gene assigned.
- 4-Aminobenzoate + 2 Amino 4 hydroxy 6 hydroxymethyl 7 8 dihydropteridine => Dihydropteroate + H2O in the cytosol. Dihydropteroate synthase, no gene assigned.
Subsystem: Folate biosynthesis

- GTP + 3 H2O => Formate + 2 H+ + Diphosphate + 2 5 Diamino 6 hydroxy 4 5 phosphoribosylamino pyrimidine in the cytosol. GTP cyclohydrolase II, encoded by NC_014376_1_3143.
- H+ + H2O + 2 5 Diamino 6 hydroxy 4 5 phosphoribosylamino pyrimidine => 5-Amino-6-(5'-phosphoribosylamino)uracil + Ammonium in the cytosol. Diaminohydroxyphosphoribosylaminopyrimidine deaminase, encoded by NC_014376_1_3145.
Subsystem: Riboflavin metabolism

- Farnesyl diphosphate + 7 Isopentenyl diphosphate => 7 Diphosphate + All trans Decaprenyl diphosphate in the cytosol. Decaprenyl synthase (EC 2.5.1.91), encoded by NC_014376_1_1838.
- Isopentenyl diphosphate + All trans Decaprenyl diphosphate => Diphosphate + Undecaprenyl diphosphate in the cytosol. Undecaprenyl-diphosphate synthase, encoded by NC_014376_1_1838.
Subsystem: Polyprenyl Metabolism

- O2 + Flavin mononucleotide reduced + Sulfoacetate => FMN + Glyoxylate + H+ + H2O + Sulfite in the cytosol. FMN dependent monooxygenase  sulfoacetate, no gene assigned.
Subsystem: Phosphate and sulfur

- 5,6,7,8-Tetrahydrofolate + S Aminomethyldihydrolipoylprotein => 5,10-Methylenetetrahydrofolate + Ammonium + Dihydrolipolprotein in the cytosol. Glycine cleavage complex (EC 2.1.2.10), encoded by NC_014376_1_1512 or (NC_014376_1_1126 and NC_014376_1_1513).
Subsystem: One carbon pool by folate

- Glycolate + O2 => Glyoxylate + Hydrogen peroxide in the cytosol. Glycolate oxidase (EC 1.1.3.15), no gene assigned.
- Glyoxylate + H2O + NAD+ => 2 H+ + NADH + Oxalate in the cytosol. Glyoxylate oxidase, encoded by NC_014376_1_1707.
Subsystem: Glyoxylate and dicarboxylate metabolism

- ATP + (R)-Glycerate => 3-Phospho-D-glycerate + ADP + H+ in the cytosol. Glycerate kinase (EC 2.7.1.31), encoded by NC_014376_1_2534.
- ATP + CoA + Oxalate => AMP + Oxalyl-CoA + Diphosphate in the cytosol. OXACOAL (EC 6.2.1.8), no gene assigned.
Subsystem: Glyoxylate Metabolism

- 1124 H2O + Glycogen (n=1500 repeat units) (glc alpha 1,4/6 glc) => 750 D-Glucose + 375 Maltose in the extracellular space. Glycogen hydrolysis by samylases, encoded by NC_014376_1_129.
Subsystem: Glycogen Metabolism

- 2 Reduced glutathione + Hydrogen peroxide => Oxidized glutathione + 2 H2O in the cytosol. Glutathione peridoxase (EC 1.11.1.9), encoded by NC_014376_1_3161.
Subsystem: Glutathione metabolism

- 2 H+ + NADH + Hydroxylamine => H2O + NAD+ + Ammonium in the cytosol. Hydroxylamine reductase (EC 1.7.99.1), encoded by NC_014376_1_2529 or NC_014376_1_2568.
Subsystem: Nitrite metabolism

- Acetyl-CoA + 20 H+ + 7 Malonyl-CoA + 14 NADPH => 7 CO2 + 8 CoA + 6 H2O + Hexadecanoate (n-C16:0) + 14 NADP+ in the cytosol. B-ketoacyl synthetase (palmitate, n-C16:0) (EC 2.3.1.85), encoded by NC_014376_1_34 and NC_014376_1_35 and NC_014376_1_36.
Subsystem: Fatty acid elongation

- Menaquinol 8 + 2 Pyruvate + Dihydrolipoyl carrier protein LarG <=> 2 D-Lactate + Menaquinone 8 + Lipoyl carrier protein LarG in the cytosol. Lactate dehydrogenase, no gene assigned.
Subsystem: Anaplerotic Pathway

- H2O + Laminaribiose => 2 D-Glucose in the cytosol. Laminaribiase, no gene assigned.
Subsystem: Laminarine Metabolism

- H+ + NADPH + 0.5 O2 => H2O + NADP+ in the cytosol. Mehler reaction (EC 1.6.3.2), encoded by NC_014376_1_2482.
Subsystem: Photosynthesis

- CoA + NAD+ + Propanal <=> H+ + NADH + Propanoyl-CoA in the cytosol. Methylmalonate-semialdehyde dehydrogenase (propanol) (EC 1.2.1.87), encoded by NC_014376_1_1801 or NC_014376_1_3915.
Subsystem: 1 2 Propanediol Catabolism

- CoA + Malonate semialdehyde + NAD+ => Acetyl-CoA + CO2 + NADH in the cytosol. Methylmalonate-semialdehyde dehydrogenase (malonic semialdehyde) (EC 1.2.1.27), encoded by NC_014376_1_3915.
Subsystem: Inositol Metabolism

- 4.5 H+ [cytosol] + NADH [cytosol] + Ubiquinone-8 [cytosol] => NAD+ [cytosol] + Ubiquinol-8 [cytosol] + 3.5 H+ [extracellular space]. NADH dehydrogenase (ubiquinone-8 & 3.5 protons) (EC 1.6.5.3), encoded by NC_014376_1_4195.
- H+ + NADPH + Succinyl-CoA <=> CoA + NADP+ + Succinic semialdehyde in the cytosol. Succinyl-coA reductase (NADPH) (EC 1.2.1.76), no gene assigned.
Subsystem: Oxidoreduction of electron transfer metabolites

- H+ + Nicotinate + 5-Phospho-alpha-D-ribose 1-diphosphate => Nicotinate D-ribonucleotide + Diphosphate in the cytosol. NAPRTase (EC 2.4.2.11), encoded by NC_014376_1_2860.
Subsystem: Nicotinate and nicotinamide metabolism

- H+ + Ammonia <=> Ammonium in the cytosol. Ammomnium proton dissociation, spontaneous (no gene).
Subsystem: Other

- ATP + H2O => ADP + H+ + Phosphate in the cytosol. Nucleoside-triphosphatase (ATP) (EC 3.6.4.9), encoded by NC_014376_1_2099 or NC_014376_1_2931 or NC_014376_1_884.
- ATP + H2O => ADP + H+ + Phosphate in the cytosol. ATP maintenance requirement (EC 3.6.1.15, 3.6.1.3, 3.6.1.5), spontaneous (no gene).
Subsystem: Biomass and maintenance functions

- 5 H+ + Nitrite + 2 Ferredoxin (reduced form 4:2) => H2O + 2 Ferredoxin (oxidized form 4:2) + Hydroxylamine in the cytosol. Nitrite Reductase (hydroxylamine forming), no gene assigned.
Subsystem: Nitrate Reduction Pathway

- ATP [cytosol] + H2O [cytosol] + Ornithine [extracellular space] => ADP [cytosol] + H+ [cytosol] + Ornithine [cytosol] + Phosphate [cytosol]. Ornithine transport via ABC system (EC 3.6.3.21), encoded by NC_014376_1_4077 or NC_014376_1_481.
Subsystem: ORN transport

- ATP + Bicarbonate + Pyruvate => ADP + H+ + Oxaloacetate + Phosphate in the cytosol. Pyruvate carboxylase (EC 6.4.1.1), encoded by NC_014376_1_1318 or NC_014376_1_1320.
- NAD+ + Dihydrolipoamide => H+ + NADH + Lipoamide in the cytosol. Pyruvate dehydrogenase (dihydrolipoamide dehydrogenase) reversible (EC 1.8.1.4), encoded by NC_014376_1_1517 or NC_014376_1_2824.
Subsystem: TCA cycle

- CoA + FMN + H+ + Pyruvate => Acetyl-CoA + CO2 + Reduced FMN in the cytosol. PDH2, encoded by NC_014376_1_1692.
Subsystem: Glycolysis

- H+ + Pyruvate + Lipoamide => CO2 + S-Acetyldihydrolipoamide in the cytosol. Pyruvate dehydrogenase (lipoamide) (EC 1.2.4.1), no gene assigned.
- CoA + S-Acetyldihydrolipoamide <=> Acetyl-CoA + Dihydrolipoamide in the cytosol. Pyruvate dehydrogenase (dihydrolipoamide) reversible (EC 2.3.1.12), no gene assigned.
Subsystem: Gluconeogenesis

- ATP + Diphosphate => ADP + Inorganic triphosphate in the cytosol. Polyphosphate kinase, encoded by NC_014376_1_452 or NC_014376_1_957.
- ATP + Phosphate => ADP + Diphosphate in the cytosol. Polyphosphate kinase, encoded by NC_014376_1_957.
Subsystem: Respiration

- ATP + D-Ribulose 5-phosphate => ADP + H+ + D-Ribulose 1,5-bisphosphate in the cytosol. Phosphoribulokinase (EC 2.7.1.19), no gene assigned.
Subsystem: Calvin cycle/Pentose phosphate pathway

- O2 + Pyridoxine => Hydrogen peroxide + Pyridoxal in the cytosol. Pyridoxine oxidase (EC 1.4.3.5), encoded by NC_014376_1_1572.
Subsystem: Vitamin B6 metabolism

- H2O + Raffinose => D-Fructose + Melibiose in the cytosol. Raffinose hydrolyzing enzyme (EC 3.2.1.26), encoded by NC_014376_1_2390.
Subsystem: Raffinose Metabolism

- H2O + Raffinose => D-Fructose + Melibiose in the periplasm. Raffinose hydrolase (EC 3.2.1.26), encoded by NC_014376_1_2390.
Subsystem: Alternate Carbon source

- O2 + D-Ribulose 1,5-bisphosphate => 2-Phosphoglycolate + 3-Phospho-D-glycerate + 2 H+ in the cytosol. Ribulose-bisphosphate carboxylase (EC 4.1.1.39), no gene assigned.
Subsystem: Carbon fixation

- ATP + D-Ribulose => ADP + H+ + D-Ribulose 5-phosphate in the cytosol. RBK Dr (EC 2.7.1.16, 2.7.1.47), no gene assigned.
Subsystem: Pentose and glucuronate interconversions

- Phosphoenolpyruvate [cytosol] + D-Sorbitol [extracellular space] => Pyruvate [cytosol] + D-Sorbitol 6-phosphate [cytosol]. D-sorbitol transport via PEP:Pyr PTS, encoded by NC_014376_1_2150.
Subsystem: PEP-dependent transporter

- H+ [extracellular space] + D-Sorbitol [extracellular space] => H+ [cytosol] + D-Sorbitol [cytosol]. D sorbitol transport in via proton symport, no gene assigned.
Subsystem: Secondary transporters

- Pyruvate + L-Serine <=> L-Alanine + Hydroxypyruvate in the cytosol. Serine-pyruvate aminotransferase (EC 2.6.1.51), no gene assigned.
Subsystem: Alanine, aspartate and glutamate metabolism

- ATP [cytosol] + H2O [cytosol] + Succinate [extracellular space] => ADP [cytosol] + H+ [cytosol] + Phosphate [cytosol] + Succinate [cytosol]. Succinate transport via ABC system, encoded by NC_014376_1_2406.
Subsystem: SUCC transport

- DTDP-L-rhamnose + NADP+ <=> DTDP-4-dehydro-6-deoxy-L-mannose + H+ + NADPH in the cytosol. DTDP-4-dehydrorhamnose reductase (EC 1.1.1.133), encoded by NC_014376_1_402.
Subsystem: Lipopolysaccharide biosynthesis

- Hydrogen peroxide + Reduced thioredoxin => 2 H2O + Oxidized thioredoxin in the cytosol. Hydrogen peroxide reductase (thioredoxin) (EC 1.11.1.16), encoded by NC_014376_1_3215 or NC_014376_1_3976.
Subsystem: Cofactor and Prosthetic Group Metabolism

- 2-Oxoglutarate + L-Tryptophan <=> L-Glutamate + Indolepyruvate in the cytosol. Tryptophan transaminase (EC 2.6.1.27), encoded by NC_014376_1_354 or NC_014376_1_3907.
Subsystem: Tryptophan metabolism

- H2O + UDP-N-acetyl-D-glucosamine => N-Acetyl-D-mannosamine + H+ + UDP in the cytosol. UDP-N-acetyl-D-glucosamine 2-epimerase (Hydrolysis) (EC 5.1.3.7), encoded by NC_014376_1_2881.
Subsystem: Aminosugar metabolism

- 2 H+ + H2O + Urea => CO2 + 2 Ammonium in the cytosol. Urease (EC 3.5.1.5), encoded by NC_014376_1_1774.
Subsystem: UREA CYCLE